Nucleotides in an organism or community that the file does not name
Subsystem of P1_A10 (Mvgnu/glyclact), a genome-scale metabolic model of an organism or community that the file does not name. It holds 4 reactions and 1 gene.
The model file names no subsystems; reactions are grouped by the subsystem or pathway that their identifiers have in BiGG, VMH, KEGG or MetaCyc, so a group may be only a fragment of its pathway.

reaction | equation | compartment | EC | gene rule | PMID
ADPGLC: ADPglucose diphosphatase | ADPglucose + H2O => AMP + D-Glucose 1-phosphate + 2 H+ | cytosol | 3.6.1.13, 3.6.1.21, 3.6.1.9 | - | -
CPK1: Adenylate kinase | CMP + CTP <=> 2 CDP | cytosol | - | BGGIACJH_02517 | -
CYTK2_1: Adenylate kinase | CTP + DCMP <=> CDP + DCDP | cytosol | - | BGGIACJH_02517 | -
NDPK10: Nucleoside-diphosphate kinase (ATP dIDP) | ATP + DIDP; 2'-deoxyinosine-5'-diphosphate(3-) <=> ADP + DITP(4-) | cytosol | 2.7.4.6 | - | -